1305849.3 (emmamglass/PATHGENN): Lipopolysaccharide biosynthesis
Organism: Enterococcus faecium Aus0085
7 reactions and 5 genes.
The model file names no subsystems; reactions are grouped by the subsystem or pathway that their identifiers have in BiGG, VMH, KEGG or MetaCyc, so a group may be only a fragment of its pathway.
The model names genes by KEGG entries, such as lyj:FKV23_08795. These are probably homologs, not this organism's own genes.

1. CTP:3-deoxy-D-manno-octulosonate cytidylyltransferase, EC 2.7.7.38
   KDO + CTP → CMP-KDO + PPi + H+  (cytosol)
   Genes: lyj:FKV23_08795

2. Udp-2,3-Bis(3-Hydroxytetradecanoyl)Glucosamine:2,3-Bis-(3-Hydroxytetradecanoyl)-Alpha-D-Glucosaminyl-1-Phosphate 2,3-Bis(3-Hydroxytetradecanoyl)-Glucosaminyltransferase, EC 2.4.1.182
   UDP-2,3-bis(3-hydroxytetradecanoyl)glucosamine + Lipid X ⇌ Lipid A disaccharide + UDP  (cytosol)
   Genes: bacc:BRDCF_p905

3. sedoheptulose 7-phosphate isomerase, EC 5.3.1.28
   Sedoheptulose7-phosphate ⇌ D-Glycero-D-manno-heptose7-phosphate  (cytosol)
   Genes: efau:EFAU085_01995

4. D-glycero-alpha-D-manno-heptose 7-phosphate aldose-ketose-isomerase, EC 5.3.1.28
   Sedoheptulose7-phosphate ⇌ (5R)-5-[(1R)-1-hydroxy-2-(phosphonatooxy)ethyl]-alpha-D-lyxopyranose  (cytosol)
   Genes: efau:EFAU085_01995

5. ATP:D-glycero-alpha-D-manno-heptose 7-phosphate 1-phosphotransferase, EC 2.7.1.168
   ATP + (5R)-5-[(1R)-1-hydroxy-2-(phosphonatooxy)ethyl]-alpha-D-lyxopyranose ⇌ (5R)-5-[(1R)-1-hydroxy-2-(phosphonatooxy)ethyl]-1-O-phosphonato-alpha-D-lyxopyranose + ADP + H+  (cytosol)
   Genes: efau:EFAU085_01996

6. D-Glycero-Alpha-D-Manno-Heptose 1,7-Bisphosphate 7-Phosphohydrolase, EC 3.1.3.83
   (5R)-5-[(1R)-1-hydroxy-2-(phosphonatooxy)ethyl]-1-O-phosphonato-alpha-D-lyxopyranose + H2O ⇌ 1-O-phosphonato-D-glycero-alpha-D-manno-heptopyranose + Phosphate  (cytosol)
   Genes: cji:CJSA_1355

7. D-Glycero-Beta-D-Manno-Heptose 1,7-Bisphosphate 7-Phosphohydrolase, EC 3.1.3.82
   D-Glycero-D-manno-heptose1-7-bisphosphate + H2O ⇌ D-Glycero-D-manno-heptose1-phosphate + Phosphate  (cytosol)
   Genes: cji:CJSA_1355

Genes: lyj:FKV23_08795, bacc:BRDCF_p905, efau:EFAU085_01995, cji:CJSA_1355, efau:EFAU085_01996